De Novo Triacylglycerol Biosynthesis TG(20:0/i-13:0/13:0) (PW142345)

Organism: Mus musculus
Category: Metabolic
Propagated by homology from PW035003

Summary:
A triglyceride (TG, triacylglycerol, TAG, or triacylglyceride) is an ester derived from glycerol and three fatty acids. Triglycerides are the main constituents of body fat in humans and other animals, as well as vegetable fat. They are also present in the blood to enable the bidirectional transference of adipose fat and blood glucose from the liver, and are a major component of human skin oils. (Wikipedia) De novo biosynthesis of triglycerides is also known as the phosphatidic acid pathway, and it is mainly associated with the liver and adipose tissue. All membrane-localized enzymes are coloured dark green in the image. First, dihydroxyacetone phosphate (or glycerone phosphate) from glycolysis is used by the cytosolic enzyme glycerol-3-phosphate dehydrogenase [NAD(+)] to synthesize sn-glycerol 3-phosphate. Second, the mitochondrial outer membrane enzyme glycerol-3-phosphate acyltransferase esterifies an acyl-group to the sn-1 position of sn-glycerol 3-phosphate to form 1-acyl-sn-glycerol 3-phosphate (lysophosphatidic acid or LPA). The next three steps are localized to the endoplasmic reticulum membrane. The enzyme 1-acyl-sn-glycerol-3-phosphate acyltransferase converts LPA into phosphatidic acid (1,2-diacyl-sn-glycerol 3-phosphate) by esterifying an acyl-group to the sn-2 position of the glycerol backbone. Next, magnesium-dependent phosphatidate phosphatase catalyzes the conversion of phosphatidic acid into diacylglycerol. Last, the enzyme diacylglycerol O-acyltransferase synthesizes triacylglycerol from diacylglycerol and a fatty acyl-CoA.

Reactions among these elements:
1. Dihydroxyacetone phosphate + NADH => Glycerol 3-phosphate + NAD; catalysed by Glycerol-3-phosphate dehydrogenase [NAD(+)], cytoplasmic (Gpd1)
2. Eicosanoyl-CoA + Glycerol 3-phosphate => Coenzyme A + LysoPA(20:0/0:0); catalysed by Glycerol-3-phosphate acyltransferase (Gpam)
3. LysoPA(20:0/0:0) + Isotridecanoyl-CoA => Coenzyme A + PA(20:0/i-13:0); catalysed by 1-Acyl-sn-glycerol-3-phosphate acyltransferase (Agpat2)
4. PA(20:0/i-13:0) + Water => DG(20:0/i-13:0/0:0) + Phosphate; catalysed by Phosphatidate phosphatase (Lpin1)
5. DG(20:0/i-13:0/0:0) + Tridecanoyl-CoA => TG(20:0/i-13:0/13:0) + Coenzyme A; catalysed by Diacylglycerol O-acyltransferase

Proteins:
Glycerol-3-phosphate dehydrogenase [NAD(+)], cytoplasmic (Gpd1, P13707); Glycerol-3-phosphate dehydrogenase [NAD(+)], cytoplasmic (Gpd1, Q5DTS5); Glycerol-3-phosphate acyltransferase; 1-acyl-sn-glycerol-3-phosphate acyltransferase

Genes in the diagram:
Gpam, Agpat1, Lpin1, Dgat1

Metabolites:
Coenzyme A; DG(20:0/i-13:0/0:0); Dihydroxyacetone phosphate; Eicosanoyl-CoA; Glycerol 3-phosphate; Hydrogen Ion; Isotridecanoyl-CoA; LysoPA(20:0/0:0); NAD; NADH; PA(20:0/i-13:0); Phosphate; TG(20:0/i-13:0/13:0); Tridecanoyl-CoA; Water